One subsystem of KBase model GCF_000011445.1, a genome-scale metabolic model of Mycoplasma mycoides subsp. mycoides SC str. PG1: 5 reactions and 6 genes.
The model file names no subsystems; reactions are grouped by the subsystem or pathway that their identifiers have in BiGG, VMH, KEGG or MetaCyc, so a group may be only a fragment of its pathway.

1. 2-deoxy-D-ribose-5-phosphate acetaldehyde-lyase (D-glyceraldehyde-3-phosphate-forming), EC 4.1.2.4
   deoxyribose-5-phosphate <=> Acetaldehyde + Glyceraldehyde3-phosphate  (cytosol)
   Genes: MSC_0828
   KEGG R01066

2. Sedoheptulose-7-phosphate:D-glyceraldehyde-3-phosphate glycolaldehyde transferase, EC 2.2.1.1
   Glyceraldehyde3-phosphate + Sedoheptulose7-phosphate <=> ribose-5-phosphate + D-Xylulose5-phosphate  (cytosol)
   Genes: MSC_0372
   KEGG R01641

3. D-ribose-5-phosphate aldose-ketose-isomerase, EC 5.3.1.6
   ribose-5-phosphate <=> D-Ribulose5-phosphate  (cytosol)
   Genes: MSC_0895
   KEGG R01056

4. D-Ribulose-5-phosphate 3-epimerase, EC 5.1.3.1
   D-Ribulose5-phosphate <=> D-Xylulose5-phosphate  (cytosol)
   Genes: MSC_0305 and MSC_0396
   KEGG R01529

5. ATP:D-ribose-5-phosphate diphosphotransferase, EC 2.7.6.1
   ATP + ribose-5-phosphate <=> AMP + H+ + PRPP  (cytosol)
   Genes: MSC_0952
   KEGG R01049

Subsystem: Pentose phosphate pathway